A KEGG organism pathway
Organism: Pseudomonas oryzihabitans USDA-ARS-USMARC-56511 (Prokaryotes > Bacteria > other Gammaproteobacteria > Pseudomonas)
Genes are placed on KEGG's reference pathway by orthology. The organism may not use every step.

[Reaction sequence 1 (genes listed for only part of it)]
Step 1: Palmitoyl-CoA => trans-Hexadec-2-enoyl-CoA. Reaction R01279. No gene is listed for this step.
Step 2: trans-Hexadec-2-enoyl-CoA <=> (S)-3-Hydroxyhexadecanoyl-CoA. (S)-3-Hydroxyhexadecanoyl-CoA <=> trans-Hexadec-2-enoyl-CoA + H2O (R04738, EC 4.2.1.17). Catalysed by enoyl-CoA hydratase: APT59_08980, APT59_12600; 3-hydroxyacyl-CoA dehydrogenase / enoyl-CoA hydratase / 3-hydroxybutyryl-CoA epimerase / enoyl-CoA isomerase: fadB (APT59_16610).
Step 3: (S)-3-Hydroxyhexadecanoyl-CoA <=> 3-Oxopalmitoyl-CoA. (S)-3-Hydroxyhexadecanoyl-CoA + NAD+ <=> 3-Oxopalmitoyl-CoA + NADH + H+ (R04737, EC 1.1.1.35). Catalysed by 3-hydroxyacyl-CoA dehydrogenase / enoyl-CoA hydratase / 3-hydroxybutyryl-CoA epimerase / enoyl-CoA isomerase: fadB; 3-hydroxyacyl-CoA dehydrogenase: APT59_12290.
Step 4: 3-Oxopalmitoyl-CoA <=> Tetradecanoyl-CoA + Acetyl-CoA. Tetradecanoyl-CoA + Acetyl-CoA <=> CoA + 3-Oxopalmitoyl-CoA (R03991, EC 2.3.1.16). Catalysed by acetyl-CoA acyltransferase: fadA (APT59_16605).
Step 5: Tetradecanoyl-CoA => trans-Tetradec-2-enoyl-CoA. Reaction R03990. No gene is listed for this step.
Step 6: trans-Tetradec-2-enoyl-CoA <=> (S)-3-Hydroxytetradecanoyl-CoA. (S)-3-Hydroxytetradecanoyl-CoA <=> trans-Tetradec-2-enoyl-CoA + H2O (R04740, EC 4.2.1.17). Catalysed by enoyl-CoA hydratase: APT59_08980, APT59_12600; 3-hydroxyacyl-CoA dehydrogenase / enoyl-CoA hydratase / 3-hydroxybutyryl-CoA epimerase / enoyl-CoA isomerase: fadB.
Step 7: (S)-3-Hydroxytetradecanoyl-CoA <=> 3-Oxotetradecanoyl-CoA. (S)-3-Hydroxytetradecanoyl-CoA + NAD+ <=> 3-Oxotetradecanoyl-CoA + NADH (R04739, EC 1.1.1.35). Catalysed by 3-hydroxyacyl-CoA dehydrogenase / enoyl-CoA hydratase / 3-hydroxybutyryl-CoA epimerase / enoyl-CoA isomerase: fadB; 3-hydroxyacyl-CoA dehydrogenase: APT59_12290.
Step 8: 3-Oxotetradecanoyl-CoA <=> Lauroyl-CoA + Acetyl-CoA. Lauroyl-CoA + Acetyl-CoA <=> CoA + 3-Oxotetradecanoyl-CoA (R03858, EC 2.3.1.16). Catalysed by acetyl-CoA acyltransferase: fadA.
Step 9: Lauroyl-CoA => 2-trans-Dodecenoyl-CoA. Reaction R03857. No gene is listed for this step.
Step 10: 2-trans-Dodecenoyl-CoA <=> (S)-3-Hydroxydodecanoyl-CoA. (S)-3-Hydroxydodecanoyl-CoA <=> 2-trans-Dodecenoyl-CoA + H2O (R04170, EC 4.2.1.17). Catalysed by enoyl-CoA hydratase: APT59_08980, APT59_12600; 3-hydroxyacyl-CoA dehydrogenase / enoyl-CoA hydratase / 3-hydroxybutyryl-CoA epimerase / enoyl-CoA isomerase: fadB.
Step 11: (S)-3-Hydroxydodecanoyl-CoA <=> 3-Oxododecanoyl-CoA. (S)-3-Hydroxydodecanoyl-CoA + NAD+ <=> 3-Oxododecanoyl-CoA + NADH + H+ (R04741, EC 1.1.1.35). Catalysed by 3-hydroxyacyl-CoA dehydrogenase / enoyl-CoA hydratase / 3-hydroxybutyryl-CoA epimerase / enoyl-CoA isomerase: fadB; 3-hydroxyacyl-CoA dehydrogenase: APT59_12290.
Step 12: 3-Oxododecanoyl-CoA <=> Decanoyl-CoA + Acetyl-CoA. Decanoyl-CoA + Acetyl-CoA <=> CoA + 3-Oxododecanoyl-CoA (R04742, EC 2.3.1.16). Catalysed by acetyl-CoA acyltransferase: fadA.
Step 13: Decanoyl-CoA => trans-Dec-2-enoyl-CoA. Reaction R04754. No gene is listed for this step.
Step 14: trans-Dec-2-enoyl-CoA <=> (S)-Hydroxydecanoyl-CoA. (S)-Hydroxydecanoyl-CoA <=> trans-Dec-2-enoyl-CoA + H2O (R04744, EC 4.2.1.17). Catalysed by enoyl-CoA hydratase: APT59_08980, APT59_12600; 3-hydroxyacyl-CoA dehydrogenase / enoyl-CoA hydratase / 3-hydroxybutyryl-CoA epimerase / enoyl-CoA isomerase: fadB.
Step 15: (S)-Hydroxydecanoyl-CoA <=> 3-Oxodecanoyl-CoA. (S)-Hydroxydecanoyl-CoA + NAD+ <=> 3-Oxodecanoyl-CoA + NADH + H+ (R04743, EC 1.1.1.35). Catalysed by 3-hydroxyacyl-CoA dehydrogenase: APT59_12290.
Step 16: 3-Oxodecanoyl-CoA <=> Octanoyl-CoA + Acetyl-CoA. Octanoyl-CoA + Acetyl-CoA <=> CoA + 3-Oxodecanoyl-CoA (R03778, EC 2.3.1.16). Catalysed by acetyl-CoA acyltransferase: fadA.
Step 17: Octanoyl-CoA => trans-Oct-2-enoyl-CoA. Reaction R03777. No gene is listed for this step.
Step 18: trans-Oct-2-enoyl-CoA <=> (S)-3-Hydroxyoctanoyl-CoA. (S)-3-Hydroxyoctanoyl-CoA <=> trans-Oct-2-enoyl-CoA + H2O (R04746, EC 4.2.1.17). Catalysed by enoyl-CoA hydratase: APT59_08980, APT59_12600; 3-hydroxyacyl-CoA dehydrogenase / enoyl-CoA hydratase / 3-hydroxybutyryl-CoA epimerase / enoyl-CoA isomerase: fadB.
Step 19: (S)-3-Hydroxyoctanoyl-CoA <=> 3-Oxooctanoyl-CoA. (S)-3-Hydroxyoctanoyl-CoA + NAD+ <=> 3-Oxooctanoyl-CoA + NADH + H+ (R04745, EC 1.1.1.35). Catalysed by 3-hydroxyacyl-CoA dehydrogenase / enoyl-CoA hydratase / 3-hydroxybutyryl-CoA epimerase / enoyl-CoA isomerase: fadB; 3-hydroxyacyl-CoA dehydrogenase: APT59_12290.
Step 20: 3-Oxooctanoyl-CoA <=> Hexanoyl-CoA + Acetyl-CoA. Hexanoyl-CoA + Acetyl-CoA <=> CoA + 3-Oxooctanoyl-CoA (R04747, EC 2.3.1.16). Catalysed by acetyl-CoA acyltransferase: fadA.
Step 21: Hexanoyl-CoA => trans-Hex-2-enoyl-CoA. Reaction R04751. No gene is listed for this step.
Step 22: trans-Hex-2-enoyl-CoA <=> (S)-Hydroxyhexanoyl-CoA. (S)-Hydroxyhexanoyl-CoA <=> trans-Hex-2-enoyl-CoA + H2O (R04749, EC 4.2.1.17). Catalysed by enoyl-CoA hydratase: APT59_08980, APT59_12600; 3-hydroxyacyl-CoA dehydrogenase / enoyl-CoA hydratase / 3-hydroxybutyryl-CoA epimerase / enoyl-CoA isomerase: fadB.
Step 23: (S)-Hydroxyhexanoyl-CoA <=> 3-Oxohexanoyl-CoA. (S)-Hydroxyhexanoyl-CoA + NAD+ <=> 3-Oxohexanoyl-CoA + NADH + H+ (R04748, EC 1.1.1.35). Catalysed by 3-hydroxyacyl-CoA dehydrogenase / enoyl-CoA hydratase / 3-hydroxybutyryl-CoA epimerase / enoyl-CoA isomerase: fadB; 3-hydroxyacyl-CoA dehydrogenase: APT59_12290.
Step 24: 3-Oxohexanoyl-CoA <=> Butanoyl-CoA + Acetyl-CoA. Acetyl-CoA + Butanoyl-CoA <=> CoA + 3-Oxohexanoyl-CoA (R01177, EC 2.3.1.16, 2.3.1.9). Catalysed by acetyl-CoA C-acetyltransferase: APT59_07925, APT59_08975, APT59_21390; acetyl-CoA acyltransferase: fadA.
Step 25: Butanoyl-CoA => Crotonoyl-CoA. Reaction R01175. No gene is listed for this step.
Step 26: Crotonoyl-CoA <=> (S)-3-Hydroxybutanoyl-CoA. (S)-3-Hydroxybutanoyl-CoA <=> Crotonoyl-CoA + H2O (R03026, EC 4.2.1.17). Catalysed by enoyl-CoA hydratase: APT59_08980, APT59_12600; 3-hydroxyacyl-CoA dehydrogenase / enoyl-CoA hydratase / 3-hydroxybutyryl-CoA epimerase / enoyl-CoA isomerase: fadB.
Step 27: (S)-3-Hydroxybutanoyl-CoA <=> Acetoacetyl-CoA. (S)-3-Hydroxybutanoyl-CoA + NAD+ <=> Acetoacetyl-CoA + NADH + H+ (R01975, EC 1.1.1.35). Catalysed by 3-hydroxyacyl-CoA dehydrogenase / enoyl-CoA hydratase / 3-hydroxybutyryl-CoA epimerase / enoyl-CoA isomerase: fadB; 3-hydroxyacyl-CoA dehydrogenase: APT59_12290.
Step 28: Acetoacetyl-CoA <=> Acetyl-CoA. 2 Acetyl-CoA <=> CoA + Acetoacetyl-CoA (R00238, EC 2.3.1.16, 2.3.1.9). Catalysed by acetyl-CoA C-acetyltransferase: APT59_07925, APT59_08975, APT59_21390; acetyl-CoA acyltransferase: fadA.

[Further reactions]
Hexadecanoic acid <=> Palmitoyl-CoA. ATP + Hexadecanoic acid + CoA <=> AMP + Palmitoyl-CoA + Diphosphate (R01280, EC 6.2.1.3). Catalysed by long-chain-fatty-acid---CoA ligase: APT59_08675.
(S)-3-Hydroxybutanoyl-CoA <=> (R)-3-Hydroxybutanoyl-CoA (R03276, EC 5.1.2.3). Catalysed by 3-hydroxyacyl-CoA dehydrogenase / enoyl-CoA hydratase / 3-hydroxybutyryl-CoA epimerase / enoyl-CoA isomerase: fadB.
Acyl-carrier protein + Long-chain fatty acid <=> Long-chain acyl-[acyl-carrier protein]. ATP + Long-chain fatty acid + Acyl-carrier protein <=> AMP + Diphosphate + Long-chain acyl-[acyl-carrier protein] (R01406, EC 6.2.1.20). Catalysed by acyl-[acyl-carrier-protein]-phospholipid O-acyltransferase / long-chain-fatty-acid--[acyl-carrier-protein] ligase: APT59_00425.
cis,cis-3,6-Dodecadienoyl-CoA <=> trans,cis-Lauro-2,6-dienoyl-CoA (R04756, EC 5.3.3.8). Catalysed by 3-hydroxyacyl-CoA dehydrogenase / enoyl-CoA hydratase / 3-hydroxybutyryl-CoA epimerase / enoyl-CoA isomerase: fadB.
Primary alcohol <=> Aldehyde. Primary alcohol + NAD+ <=> Aldehyde + NADH + H+ (R00623, EC 1.1.1.1). Catalysed by alcohol dehydrogenase: APT59_18550; S-(hydroxymethyl)glutathione dehydrogenase / alcohol dehydrogenase: APT59_06240; alcohol dehydrogenase, propanol-preferring: APT59_18550, APT59_19780.
Aldehyde <=> Fatty acid. Aldehyde + NAD+ + H2O <=> Fatty acid + NADH + H+ (R00631, EC 1.2.1.3). Catalysed by aldehyde dehydrogenase (NAD+): APT59_10535, APT59_19430.

Name of this pathway: Fatty acid degradation - Pseudomonas oryzihabitans USDA-ARS-USMARC-56511
KEGG pathway por00071
Class: Metabolism > Lipid metabolism

[Modules complete in this genome]
beta-Oxidation, acyl-CoA synthesis (M00086)
